One carbon pool by folate in Mycobacterium sp. (strain MCS)
Subsystem of Path2Models BMID000000140704, a genome-scale metabolic model of Mycobacterium sp. (strain MCS). It holds 26 reactions and 22 genes.
The model assigns no subsystems; reactions are grouped by the KEGG pathway of their KEGG reaction, so a group may be only a fragment of its pathway. Arrows are two-way because the pipeline did not curate directions.

- H(+) + (6R)-5,10-methylenetetrahydrofolate + dUMP + NADPH <-> dTMP + NADP(+) + (6S)-5,6,7,8-tetrahydrofolate in the intracellular. 5,10-methylenetetrahydrofolate,NADPH:dUMP C-methyltransferase (EC 2.1.1.148), encoded by Mmcs_2115 or MetaCyc_GHQ8_2129_MONOMER.
- (6R)-5,10-methylenetetrahydrofolate + dUMP <-> dTMP + dihydrofolate(2-) in the intracellular. 5,10-Methylenetetrahydrofolate:dUMP C-methyltransferase (EC 2.1.1.45), encoded by Mmcs_2112 or MetaCyc_GHQ8_2126_MONOMER.
- H(+) + NADH(2-) + dihydrofolate(2-) <-> (6S)-5,6,7,8-tetrahydrofolate + NAD(+) in the intracellular. 5,6,7,8-tetrahydrofolate:NAD+ oxidoreductase (EC 1.5.1.3), encoded by Mmcs_2113.
- H(+) + NADH(2-) + folate <-> dihydrofolate(2-) + NAD(+) in the intracellular. dihydrofolate:NAD+ oxidoreductase (EC 1.5.1.3), encoded by Mmcs_2113.
- H(+) + dihydrofolate(2-) + NADPH <-> NADP(+) + (6S)-5,6,7,8-tetrahydrofolate in the intracellular. 5,6,7,8-tetrahydrofolate:NADP+ oxidoreductase (EC 1.5.1.3), encoded by Mmcs_2113 or MetaCyc_GHQ8_2127_MONOMER.
- H(+) + NADPH + folate <-> dihydrofolate(2-) + NADP(+) in the intracellular. dihydrofolate:NADP+ oxidoreductase (EC 1.5.1.3), encoded by Mmcs_2113.
- (6R)-5,10-methylenetetrahydrofolate + NADP(+) <-> (6R)-5,10-methenyltetrahydrofolate + NADPH in the intracellular. 5,10-methylenetetrahydrofolate:NADP+ oxidoreductase (EC 1.5.1.5), encoded by Mmcs_1204 or MetaCyc_GHQ8_1213_MONOMER.
- H2O + N(1)-(5-phospho-D-ribosyl)glycinamide(1-) + (6R)-5,10-methenyltetrahydrofolate <-> 2 H(+) + N(2)-formyl-N(1)-(5-phospho-D-ribosyl)glycinamide(2-) + (6S)-5,6,7,8-tetrahydrofolate in the intracellular. R04326 (EC 2.1.2.2), encoded by Mmcs_0523 or Mmcs_4320.
- H(+) + N(2)-formyl-N(1)-(5-phospho-D-ribosyl)glycinamide(2-) + (6S)-5,6,7,8-tetrahydrofolate <-> 10-formyltetrahydrofolate(2-) + N(1)-(5-phospho-D-ribosyl)glycinamide(1-) in the intracellular. 10-Formyltetrahydrofolate:5'-phosphoribosylglycinamide formyltransferase (EC 2.1.2.2), encoded by Mmcs_0523 or Mmcs_4320 or Mmcs_4319 or MetaCyc_GHQ8_1892_MONOMER or MetaCyc_GHQ8_4365_MONOMER.
- 10-formyltetrahydrofolate(2-) + 5-amino-1-(5-phospho-D-ribosyl)imidazole-4-carboxamide(2-) <-> 5-formamido-1-(5-phospho-D-ribosyl)imidazole-4-carboxamide(2-) + (6S)-5,6,7,8-tetrahydrofolate in the intracellular. 10-Formyltetrahydrofolate:5'-phosphoribosyl-5-amino-4-imidazolecarboxamide formyltransferase (EC 2.1.2.3), encoded by Mmcs_4319 or Mmcs_0523 or Mmcs_4320 or MetaCyc_GHQ8_4364_MONOMER.
- (6R)-5,10-methylenetetrahydrofolate + H2O + glycine <-> L-serine + (6S)-5,6,7,8-tetrahydrofolate in the intracellular. 5,10-Methylenetetrahydrofolate:glycine hydroxymethyltransferase (EC 2.1.2.1), encoded by Mmcs_4131 or Mmcs_3309 or MetaCyc_GHQ8_4173_MONOMER.
- NH4(+) + dihydrolipoylprotein + (6R)-5,10-methylenetetrahydrofolate <-> (6S)-5,6,7,8-tetrahydrofolate + S(8)-aminomethyldihydrolipoylprotein in the intracellular. S-aminomethyldihydrolipoylprotein:(6S)-tetrahydrofolate aminomethyltransferase (ammonia-forming) (EC 2.1.2.10), encoded by Mmcs_3309 or Mmcs_4131.
- L-methionine zwitterion + (6S)-5,6,7,8-tetrahydrofolate <-> homocysteine zwitterion + 5-methyltetrahydrofolate(2-) in the intracellular. 5-Methyltetrahydrofolate:L-homocysteine S-methyltransferase (EC 2.1.1.13, 2.1.1.14), encoded by Mmcs_3149 or MetaCyc_GHQ8_3175_MONOMER.
- H(+) + NADH(2-) + (6R)-5,10-methylenetetrahydrofolate <-> 5-methyltetrahydrofolate(2-) + NAD(+) in the intracellular. 5-methyltetrahydrofolate:NAD+ oxidoreductase (EC 1.5.1.20), encoded by MetaCyc_GHQ8_1556_MONOMER.
- H(+) + 5-methyltetrahydrofolate(2-) + dimethyl sulfide <-> trimethylsulfonium + (6S)-5,6,7,8-tetrahydrofolate in the intracellular. Trimethylsulfonium:tetrahydrofolate N-methyltransferase (EC 2.1.1.19), no gene assigned.
- (6S)-5,6,7,8-tetrahydrofolate + N-formylmethionyl-tRNA(fMet) <-> 10-formyltetrahydrofolate(2-) + Met-tRNA(Met) in the intracellular. 10-Formyltetrahydrofolate:L-methionyl-tRNA N-formyltransferase (EC 2.1.2.9), encoded by Mmcs_2383.
- H2O + (6R)-5,10-methenyltetrahydrofolate <-> H(+) + 10-formyltetrahydrofolate(2-) in the intracellular. 5,10-Methenyltetrahydrofolate 5-hydrolase (decyclizing) (EC 3.5.4.9, 6.3.4.3), encoded by Mmcs_1204 or MetaCyc_GHQ8_1213_MONOMER.
- ATP + formate + (6S)-5,6,7,8-tetrahydrofolate <-> 10-formyltetrahydrofolate(2-) + ADP + phosphate in the intracellular. Formate:tetrahydrofolate ligase (ADP-forming) (EC 3.5.4.9, 6.3.4.3), encoded by Mmcs_0523 or Mmcs_4319 or Mmcs_4320 or MetaCyc_GHQ8_1213_MONOMER.
- H2O + 10-formyltetrahydrofolate(2-) <-> H(+) + formate + (6S)-5,6,7,8-tetrahydrofolate in the intracellular. 10-Formyltetrahydrofolate amidohydrolase (EC 3.5.1.10), no gene assigned.
- 2 H(+) + 2 NADH(2-) + folate <-> (6S)-5,6,7,8-tetrahydrofolate + 2 NAD(+) in the intracellular. 5,6,7,8-tetrahydrofolate:NAD+ oxidoreductase (EC 1.5.1.3), encoded by Mmcs_2113.
- (6R)-5,10-methylenetetrahydrofolate + NAD(+) <-> NADH(2-) + (6R)-5,10-methenyltetrahydrofolate in the intracellular. 5,10-methylenetetrahydrofolate:NAD+ oxidoreductase (EC 1.5.1.15, 1.5.1.5), encoded by Mmcs_1204 or MetaCyc_GHQ8_1213_MONOMER.
- H(+) + ATP + 5-Formyltetrahydrofolate <-> H(+) + (6R)-5,10-methenyltetrahydrofolate + ADP + phosphate in the intracellular. 5-Formyltetrahydrofolate cyclo-ligase (ADP-forming) (EC 6.3.3.2), encoded by Mmcs_4291.
- H2O + (6R)-5,10-methenyltetrahydrofolate <-> H(+) + 5-Formyltetrahydrofolate in the intracellular. S-Aminomethyldihydrolipoylprotein:(6S)-tetrahydrofolate aminomethyltransferase (ammonia-forming) (EC 2.1.2.10), encoded by Mmcs_3309.
- 2 H(+) + 2 NADPH + folate <-> 2 NADP(+) + (6S)-5,6,7,8-tetrahydrofolate in the intracellular. 5,6,7,8-tetrahydrofolate:NADP+ oxidoreductase (EC 1.5.1.3), encoded by Mmcs_2113.
- D-alanine zwitterion + (6R)-5,10-methylenetetrahydrofolate + H2O <-> 2-methylserine zwitterion + (6S)-5,6,7,8-tetrahydrofolate in the intracellular. 5,10-Methylenetetrahydrofolate:D-alanine 2-hydroxymethyltransferase (EC 2.1.2.7), encoded by Mmcs_3309 or Mmcs_4131.
- 2 H(+) + 2 reduced ferredoxin + (6R)-5,10-methylenetetrahydrofolate <-> 2 oxidized ferredoxin + 5-methyltetrahydrofolate(2-) in the intracellular. 5-methyltetrahydrofolate:ferredoxin oxidoreductase (EC 1.5.7.1), encoded by MetaCyc_GHQ8_1556_MONOMER.

Genes: Mmcs_0523, Mmcs_4320, Mmcs_4319, MetaCyc_GHQ8_1892_MONOMER, MetaCyc_GHQ8_4365_MONOMER, MetaCyc_GHQ8_4364_MONOMER, Mmcs_2115, MetaCyc_GHQ8_2129_MONOMER, Mmcs_2112, MetaCyc_GHQ8_2126_MONOMER, Mmcs_4131, Mmcs_3309, MetaCyc_GHQ8_4173_MONOMER, Mmcs_3149, MetaCyc_GHQ8_3175_MONOMER, Mmcs_2113, MetaCyc_GHQ8_2127_MONOMER, Mmcs_1204, MetaCyc_GHQ8_1213_MONOMER, Mmcs_4291, Mmcs_2383, MetaCyc_GHQ8_1556_MONOMER